Lactobacillus oris strain J-1 (Tjmoutinho/Lactobacillus): Galactose metabolism
Organism: Limosilactobacillus oris
15 reactions and 16 genes.
The model file names no subsystems; reactions are grouped by the subsystem or pathway that their identifiers have in BiGG, VMH, KEGG or MetaCyc, so a group may be only a fragment of its pathway.

reaction | equation | compartment | EC | gene rule | PMID
rxn00214_c: UDPglucose 4-epimerase | UDP-glucose <-> UDP-galactose | cytosol | 5.1.3.2 | 1632_._6_._peg_._1599 or 1632_._6_._peg_._917 | -
rxn00358_c: UDP-D-galactopyranose furanomutase | UDP-galactose <-> UDP-D-galacto-1,4-furanose | cytosol | 5.4.99.9 | 1632_._6_._peg_._2413 | -
rxn00355_c: UTP:alpha-D-galactose-1-phosphate uridylyltransferase | UTP + D-Galactose 1-phosphate <-> PPi + UDP-galactose | cytosol | 2.7.7.10 | 1632_._6_._peg_._1990 or 1632_._6_._peg_._602 | -
rxn02318_c: D-Galactose 6-phosphate ketol-isomerase | 6-Phospho-D-galactose <-> D-Tagatose 6-phosphate | cytosol | 5.3.1.26 | 1632_._6_._peg_._2258 | -
rxn02316_c: UTP:D-Tagatose 6-phosphate 1-phosphotransferase | UTP + D-Tagatose 6-phosphate <-> UDP + H+ + D-Tagatose 1,6-biphosphate | cytosol | 2.7.1.11 | 1632_._6_._peg_._2279 or 1632_._6_._peg_._2496 or 1632_._6_._peg_._593 | -
rxn02315_c: CTP:D-Tagatose 6-phosphate 1-phosphotransferase | CTP + D-Tagatose 6-phosphate <-> H+ + CDP + D-Tagatose 1,6-biphosphate | cytosol | 2.7.1.11 | 1632_._6_._peg_._2279 or 1632_._6_._peg_._2496 or 1632_._6_._peg_._593 | -
rxn02314_c: ATP:D-tagatose-6-phosphate 1-phosphotransferase | ATP + D-Tagatose 6-phosphate <-> ADP + H+ + D-Tagatose 1,6-biphosphate | cytosol | 2.7.1.11, 2.7.1.144, 2.7.1.56 | (1632_._6_._peg_._2279 or 1632_._6_._peg_._2496 or 1632_._6_._peg_._593) or (1632_._6_._peg_._1989 or 1632_._6_._peg_._601) | -
rxn02317_c: ITP:D-Tagatose 6-phosphate 1-phosphotransferase | ITP + D-Tagatose 6-phosphate <-> H+ + IDP + D-Tagatose 1,6-biphosphate | cytosol | 2.7.1.11 | 1632_._6_._peg_._2279 or 1632_._6_._peg_._2496 or 1632_._6_._peg_._593 | -
rxn02596_c: a-galactosidase (stachyose) | H2O + Stachyose -> Galactose + Melitose | cytosol | 3.2.1.22 | 1632_._6_._peg_._191 or 1632_._6_._peg_._1992 | -
rxn00817_c: melibiose galactohydrolase | H2O + Melibiose <-> D-Glucose + Galactose | cytosol | 3.2.1.22 | 1632_._6_._peg_._191 or 1632_._6_._peg_._1992 | -
rxn00808_c: ATP:D-galactose 1-phosphotransferase | ATP + Galactose <-> ADP + H+ + D-Galactose 1-phosphate | cytosol | 2.7.1.6 | 1632_._6_._peg_._1989 or 1632_._6_._peg_._601 | -
rxn00818_c: Raffinose galactohydrolase | H2O + Melitose -> Sucrose + Galactose | cytosol | 3.2.1.22 | 1632_._6_._peg_._191 or 1632_._6_._peg_._1992 | -
rxn00575_c: sucrose glucohydrolase | H2O + Sucrose -> D-Glucose + D-Fructose | cytosol | 3.2.1.10, 3.2.1.20, 3.2.1.48 | 1632_._6_._peg_._15 | -
rxn00783_c: 2-dehydro-3-deoxy-D-galactonate-6-phosphate D-glyceraldehyde-3-phosphate-lyase (pyruvate-forming) | 2-Dehydro-3-deoxy-D-galactonate 6-phosphate <-> Pyruvate + Glyceraldehyde3-phosphate | cytosol | 4.1.2.21, 4.1.2.55 | 1632_._6_._peg_._2500 or 1632_._6_._peg_._3212 | -
rxn03838_c: rxn03838 | H2O + Manninotriose -> Galactose + Melibiose | cytosol | 3.2.1.22 | 1632_._6_._peg_._191 or 1632_._6_._peg_._1992 | -